One subsystem of AGORA2 Enterococcus faecalis B1290, a genome-scale metabolic model of Enterococcus faecalis B1290, version 2.01: 4 reactions and 4 genes.

1. Adenine Phosphoribosyltransferase, EC 2.4.2.7, 2.4.2.8
   Adenine + 5-Phospho-alpha-D-ribose 1-diphosphate → AMP + Diphosphate  (cytosol)
   Genes: QAG_RS07175

2. Guanine Phosphoribosyltransferase, EC 2.4.2.22, 2.4.2.7, 2.4.2.8
   Guanine + 5-Phospho-alpha-D-ribose 1-diphosphate → GMP + Diphosphate  (cytosol)
   Genes: QAG_RS18450

3. Hypoxanthine Phosphoribosyltransferase (Hypoxanthine), EC 2.4.2.8
   Hypoxanthine + 5-Phospho-alpha-D-ribose 1-diphosphate → IMP + Diphosphate  (cytosol)
   Genes: QAG_RS18450

4. uracil phosphoribosyltransferase, EC 2.4.2.9
   5-Phospho-alpha-D-ribose 1-diphosphate + uracil → Diphosphate + UMP  (cytosol)
   Genes: (QAG_RS10905 or QAG_RS07335) and QAG_RS07335

Genes: QAG_RS07175, QAG_RS18450, QAG_RS10905, QAG_RS07335

Subsystem: Nucleotide salvage pathway